Chloroalkane and chloroalkene degradation in Bifidobacterium longum subsp. longum (strain BBMN68)
Subsystem of Path2Models BMID000000141387, a genome-scale metabolic model of Bifidobacterium longum subsp. longum (strain BBMN68). It holds 6 reactions and 4 genes.
The model assigns no subsystems; reactions are grouped by the KEGG pathway of their KEGG reaction, so a group may be only a fragment of its pathway. Arrows are two-way because the pipeline did not curate directions.

- H(+) + NADH(2-) + acetyl-CoA(4-) <=> CoA + oxirane + NAD(+) in the intracellular. R05351 (EC 1.1.1.-), encoded by BBMN68_1808.
- H(+) + NADH(2-) + trans-3-Chloroallyl aldehyde <=> 3-chloroprop-2-en-1-ol + NAD(+) in the intracellular. trans-3-Chloro-2-propene-1-ol:NAD+ oxidoreductase (EC 1.1.1.1), encoded by BBMN68_1612 or BBMN68_838.
- H(+) + NADH(2-) + cis-3-Chloroallyl aldehyde <=> cis-3-chloroprop-2-en-1-ol + NAD(+) in the intracellular. cis-3-chloro-2-propene-1-ol:NAD+ oxidoreductase (EC 1.1.1.1), encoded by BBMN68_1612 or BBMN68_838.
- 2 H(+) + NADH(2-) + chloroacetate <=> chloroacetaldehyde + H2O + NAD(+) in the intracellular. Chloroacetaldehyde:NAD+ oxidoreductase (EC 1.2.1.-, 1.2.1.3), encoded by BBMN68_872.
- H2O + trans-3-Chloroallyl aldehyde <=> 2 H(+) + 3-chloroacrylate in the intracellular. R05237 (EC 1.2.1.3), encoded by BBMN68_872.
- H2O + cis-3-Chloroallyl aldehyde <=> 2 H(+) + cis-3-Chloroacrylic acid in the intracellular. R05238 (EC 1.2.1.3), encoded by BBMN68_872.